AGORA2 Enterobacter lignolyticus G5: Exchange/demand reaction
Organism: Enterobacter lignolyticus G5
173 reactions and 104 genes.

1. Demand for ATP, Cytosolic
   ATP + H2O => ADP + H+ + phosphate  (cytosol)

2. DNA replication
   => DNA replication  (cytosol)
   Genes: (AO703_RS18125 or AO703_RS04615) and AO703_RS00780 and unknown genes and AO703_RS21480 and AO703_RS05405 and AO703_RS00185 and AO703_RS18000 and AO703_RS01400 and AO703_RS17960 and AO703_RS08780 and AO703_RS21470 and unknown gene and AO703_RS09700 and AO703_RS04175 and unknown genes and AO703_RS06490 and AO703_RS14480 and unknown gene and AO703_RS21485 and AO703_RS15190

3. Protein biosynthesis
   => Protein biosynthesis  (cytosol)
   Genes: AO703_RS11775 and AO703_RS03395 and AO703_RS15690 and AO703_RS03410 and AO703_RS19500 and unknown gene and (AO703_RS09715 or AO703_RS19725) and (AO703_RS22575 or AO703_RS05340) and AO703_RS19395 and AO703_RS19505 and AO703_RS07770 and AO703_RS20580 and AO703_RS04100 and AO703_RS16540 and AO703_RS19385 and AO703_RS22675 and AO703_RS19405 and AO703_RS19515 and AO703_RS19350 and unknown genes and AO703_RS12590 and AO703_RS02145 and AO703_RS16275 and AO703_RS19415 and AO703_RS22835 and AO703_RS22845 and AO703_RS19470 and AO703_RS22825 and AO703_RS14090 and AO703_RS19455 and AO703_RS05565 and AO703_RS19400 and AO703_RS18910 and AO703_RS22850 and unknown gene and AO703_RS19545 and AO703_RS17305 and AO703_RS19070 and AO703_RS08700 and AO703_RS15145 and AO703_RS19490 and AO703_RS18795 and AO703_RS02470 and AO703_RS01045 and AO703_RS19065 and (AO703_RS12630 or AO703_RS09005) and AO703_RS18120 and AO703_RS19450 and AO703_RS22840 and (AO703_RS00190 or AO703_RS05335) and AO703_RS04195 and AO703_RS01035 and AO703_RS16260 and AO703_RS11250 and AO703_RS22830 and AO703_RS19420 and AO703_RS02130 and AO703_RS11765 and AO703_RS20935 and AO703_RS02140 and AO703_RS20585 and AO703_RS19550 and AO703_RS19425 and AO703_RS18915 and AO703_RS19460 and AO703_RS07930 and AO703_RS19465 and AO703_RS11750 and AO703_RS01040 and AO703_RS11755 and AO703_RS20940 and AO703_RS19510 and AO703_RS19485 and AO703_RS06500 and AO703_RS11760 and AO703_RS19495

4. RNA transcription
   => RNA transcription  (cytosol)
   Genes: unknown gene and AO703_RS14910 and AO703_RS19390 and AO703_RS16265 and AO703_RS15970 and AO703_RS01055 and AO703_RS22680 and AO703_RS01050 and AO703_RS18095 and unknown genes and AO703_RS18130 and AO703_RS18815

Boundary reactions, cytosol, leaves the system: 4-Hydroxy-benzyl alcohol; 5-deoxyribose; 5-Methylthio-D-ribose; Hydroquinone.

Boundary reactions, cytosol, both ways: 4,5-dihydroxy-2,3-pentanedione; Produced biomass; Peptidoglycan polymer (n-1 subunits).

Boundary reactions, extracellular space, both ways: 1,5-Diaminopentane; meso-2,6-Diaminoheptanedioate; 2-Dehydro-3-deoxy-D-gluconate; (3,4-dihydroxyphenyl)acetate; 3-Hydroxyphenylacetate; 4-Aminobutanoate; Acetate; Acetaldehyde; N-acetyl-D-glucosamine; Adenosine; Adenosylcobalamin; 2-Oxoglutarate; D-alanine; L-alanine; L-alanyl-L-aspartate; L-alanyl-L-glutamine; L-alanyl-L-glutamate; L-alanylglycine; L-alanyl-L-histidine; L-alanyl-L-leucine; L-alanyl-L-threonine; Allantoin; L-arabinose; Arbutin; L-arginine; arsenite; arsenate; L-aspartate; benzoate; Benzamide; calcium(2+); Cob(I)alamin; Cob(II)alamin; Cadmium; cellobiose; L-cysteinylglycine; Choline; Citrate; Chloride; Carbon dioxide; Co2+; L-Carnitine; cytosine; crotonobetaine; Cu2+; Cyanate; Cytidine; 2-deoxyadenosine; Deoxycytidine; laurate; Deoxyguanosine; Deoxyinosine; 2-deoxy-D-ribose; Deoxyuridine; Ethanolamine; Ethanol; Fe2+; Fe3+; Ferrichrome; Folate; Formate; D-Fructose; L-Fucose 1-phosphate; Fumarate; D-Glucose 6-phosphate; D-Galactose; galactitol; D-Galacturonate; D-Glucosamine; gamma-butyrobetaine; D-glucose; D-gluconate; D-glucuronate; L-glutamine; L-glutamate; Glycine; Glycyl-L-asparagine; Glycyl-L-aspartate; glycine betaine; Glycerol; Glycerol 3-phosphate; Gly-Cys; Glycyl-L-glutamine; Glycyl-L-glutamate; Glycylleucine; Glycyl-L-methionine; Glycylphenylalanine; Glycylproline; Glycyl-L-tyrosine; Guanosine; proton; Water; Hexadecanoate (n-C16:0); Hg2+; L-histidine; Hypoxanthine; L-isoleucine; Indole; Inosine; potassium; D-lactate; L-lactate; L-leucine; L-lysine; L-malate; Maltose; Maltohexaose; maltotriose; D-Mannose; D-Mannose 6-phosphate; D-Methionine; L-methionine; L-methionyl-L-alanine; L-methionine-R-sulfoxide; L-Methionine Sulfoxide; magnesium; Mn2+; D-Mannitol; Sodium; Ammonium; nickel; NMN; Nitrate; O2; octadecanoate (n-C18:0); Ornithine; oxalate(2-); Lead; L-phenylalanine; Protoheme; hydrogenphosphate; (R)-Pantothenate; Diphosphate; Phenylpropanoate; L-proline; Putrescine; D-ribose; L-Rhamnose; Salicin; D-glucitol; D-serine; L-serine; Siroheme; sulfate; Spermidine; Succinate; Sucrose; Taurine; Thiamin; L-threonine.

Boundary reactions, extracellular space, both ways: Thymidine; Trehalose; L-tryptophan; thiosulfate(2-); tetradecanoate (n-C14:0); L-tyrosine; uracil; Uridine; L-valine; Xanthine; aldehydo-D-xylose; Zinc.

Genes: AO703_RS18125, AO703_RS04615, AO703_RS00780, AO703_RS21480, AO703_RS05405, AO703_RS00185, AO703_RS18000, AO703_RS01400, AO703_RS17960, AO703_RS08780, AO703_RS21470, AO703_RS09700, AO703_RS04175, AO703_RS06490, AO703_RS14480, AO703_RS21485, AO703_RS15190, AO703_RS11775, AO703_RS03395, AO703_RS15690, AO703_RS03410, AO703_RS19500, AO703_RS09715, AO703_RS19725, AO703_RS22575, AO703_RS05340, AO703_RS19395, AO703_RS19505, AO703_RS07770, AO703_RS20580, AO703_RS04100, AO703_RS16540, AO703_RS19385, AO703_RS22675, AO703_RS19405, AO703_RS19515, AO703_RS19350, AO703_RS12590, AO703_RS02145, AO703_RS16275, AO703_RS19415, AO703_RS22835, AO703_RS22845, AO703_RS19470, AO703_RS22825, AO703_RS14090, AO703_RS19455, AO703_RS05565, AO703_RS19400, AO703_RS18910, AO703_RS22850, AO703_RS19545, AO703_RS17305, AO703_RS19070, AO703_RS08700, AO703_RS15145, AO703_RS19490, AO703_RS18795, AO703_RS02470, AO703_RS01045, AO703_RS19065, AO703_RS12630, AO703_RS09005, AO703_RS18120, AO703_RS19450, AO703_RS22840, AO703_RS00190, AO703_RS05335, AO703_RS04195, AO703_RS01035, AO703_RS16260, AO703_RS11250, AO703_RS22830, AO703_RS19420, AO703_RS02130, AO703_RS11765, AO703_RS20935, AO703_RS02140, AO703_RS20585, AO703_RS19550, AO703_RS19425, AO703_RS18915, AO703_RS19460, AO703_RS07930, AO703_RS19465, AO703_RS11750, AO703_RS01040, AO703_RS11755, AO703_RS20940, AO703_RS19510, AO703_RS19485, AO703_RS06500, AO703_RS11760, AO703_RS19495, AO703_RS14910, AO703_RS19390, AO703_RS16265, AO703_RS15970, AO703_RS01055, AO703_RS22680, AO703_RS01050, AO703_RS18095, AO703_RS18130, AO703_RS18815